AGORA2 Lactobacillus reuteri lpuph: Lipopolysaccharide biosynthesis
Organism: Lactobacillus reuteri lpuph
3 reactions and 5 genes.
Reactions are grouped by the subsystem they have in other AGORA2 strains.

1. glucosyltransferase III (LPS core synthesis), EC 2.4.1.-
   glucosyl-galactosyl-glucosyl-inner core oligosaccharide lipid A + UDPglucose => glucosyl-glucosyl-galactosyl-glucosyl-inner core oligosaccharide lipid A + proton + UDP  (cytoplasm)
   Genes: ECQ_RS0105805

2. Glucosyltransferase IV, reversible, EC 2.4.1.-
   hydrogenphosphate + Sucrose <=> D-Fructose + D-Glucose 1-phosphate  (cytoplasm)
   Genes: ECQ_RS0108740 or WP_019254026.1

3. 3-deoxy-manno-octulosonate cytidylyltransferase, EC 2.7.7.38
   CTP + 3-Deoxy-D-manno-2-octulosonate => CMP-3-deoxy-D-manno-octulosonate + Diphosphate  (cytoplasm)
   Genes: WP_019254162.1 or ECQ_RS0109695

Genes: ECQ_RS0105805, ECQ_RS0108740, WP_019254026.1, WP_019254162.1, ECQ_RS0109695